Organism: Bos taurus
Category: Metabolic

Description:
A triglyceride (TG, triacylglycerol, TAG, or triacylglyceride) is an ester derived from glycerol and three fatty acids. Triglycerides are the main constituents of body fat in humans and other animals, as well as vegetable fat. They are also present in the blood to enable the bidirectional transference of adipose fat and blood glucose from the liver, and are a major component of human skin oils (Wikipedia). De novo biosynthesis of triglycerides is also known as the phosphatidic acid pathway, and it is mainly associated with the liver and adipose tissue. All membrane-localized enzymes are coloured dark green in the image. First, dihydroxyacetone phosphate (or glycerone phosphate) from glycolysis is used by the cytosolic enzyme glycerol-3-phosphate dehydrogenase [NAD(+)] to synthesize sn-glycerol 3-phosphate. Second, the mitochondrial outer membrane enzyme glycerol-3-phosphate acyltransferase esterifies an acyl-group to the sn-1 position of sn-glycerol 3-phosphate to form 1-acyl-sn-glycerol 3-phosphate (lysophosphatidic acid or LPA). The next three steps are localized to the endoplasmic reticulum membrane. The enzyme 1-acyl-sn-glycerol-3-phosphate acyltransferase converts LPA into phosphatidic acid (1,2-diacyl-sn-glycerol 3-phosphate) by esterifying an acyl-group to the sn-2 position of the glycerol backbone. Next, magnesium-dependent phosphatidate phosphatase catalyzes the conversion of phosphatidic acid into diacylglycerol. Last, the enzyme diacylglycerol O-acyltransferase synthesizes triacylglycerol from diacylglycerol and a fatty acyl-CoA.

Proteins:
Glycerol-3-phosphate dehydrogenase [NAD(+)], cytoplasmic (GPD1, Q5EA88); Dihydroxyacetone phosphate acyltransferase (GNPAT, A4IF87); Lipin 1 (LPIN1, E1BPE8); Diacylglycerol O-acyltransferase 1 (DGAT1, Q8MK44); 1-acyl-sn-glycerol-3-phosphate acyltransferase alpha (AGPAT1, Q95JH2)

Metabolites:
Coenzyme A; DG(8:0/i-12:0/0:0); Dihydroxyacetone phosphate; Glycerol 3-phosphate; Hydrogen Ion; Isododecanoyl-CoA; Isoeicosanoyl-CoA; LPA(8:0/0:0); NAD; NADH; Octanoyl-CoA; PA(8:0/i-12:0); Phosphate; TG(8:0/i-12:0/i-20:0); Water

Steps:
1. NADH + Dihydroxyacetone phosphate + Hydrogen Ion => NAD + Glycerol 3-phosphate; catalyst: Glycerol-3-phosphate dehydrogenase [NAD(+)], cytoplasmic (GPD1)
2. Octanoyl-CoA + Glycerol 3-phosphate => Coenzyme A + LPA(8:0/0:0); catalyst: Dihydroxyacetone phosphate acyltransferase (GNPAT)
3. Transport: LPA(8:0/0:0) [Mitochondrial Outer Membrane] => LPA(8:0/0:0) [Endoplasmic Reticulum Membrane]
4. LPA(8:0/0:0) + Isododecanoyl-CoA => Coenzyme A + PA(8:0/i-12:0); catalyst: 1-acyl-sn-glycerol-3-phosphate acyltransferase alpha (AGPAT1)
5. Water + PA(8:0/i-12:0) => DG(8:0/i-12:0/0:0) + Phosphate; catalyst: Lipin 1 (LPIN1)
6. DG(8:0/i-12:0/0:0) + Isoeicosanoyl-CoA => Coenzyme A + TG(8:0/i-12:0/i-20:0); catalyst: Diacylglycerol O-acyltransferase 1 (DGAT1)

Linked pathways:
Glycolysis via Dihydroxyacetone phosphate

Pathway: De Novo Triacylglycerol Biosynthesis TG(8:0/i-12:0/i-20:0) (SMP0110297, PW111340)